A KEGG organism pathway
Organism: Enterobacter sp. Crenshaw (Prokaryotes > Bacteria > Enterobacteria > Enterobacter)
Derived from the reference map by orthology, which does not show that the pathway is active here.
Only part of this genome's gene assignments is listed here.

[Reactions]
L-Tyrosine <=> 3-(4-Hydroxyphenyl)pyruvate. L-Tyrosine + 2-Oxoglutarate <=> 3-(4-Hydroxyphenyl)pyruvate + L-Glutamate (R00734, EC 2.6.1.1, 2.6.1.57, 2.6.1.9). Catalysed by aspartate aminotransferase: aspC (NWV12_07240); histidinol-phosphate aminotransferase: hisC (NWV12_14365); aromatic-amino-acid transaminase: tyrB (NWV12_01500).
Prephenate => 3-(4-Hydroxyphenyl)pyruvate. Prephenate + NAD+ <=> 3-(4-Hydroxyphenyl)pyruvate + CO2 + NADH + H+ (R01728, EC 1.3.1.12). Catalysed by chorismate mutase / prephenate dehydrogenase: tyrA (NWV12_16740).

This pathway is Novobiocin biosynthesis - Enterobacter sp. Crenshaw.
KEGG pathway entc00401
Class: Metabolism > Biosynthesis of other secondary metabolites
